Riboflavin, FMN and FAD metabolism in Bordetella pertussis Tohama I
Subsystem of Bordetella_pertussis_Tohama_I_SEED_model (yw595/SEED), a genome-scale metabolic model of Bordetella pertussis Tohama I. It holds 8 reactions and 6 genes.

- 3 H2O + GTP => PPi + Formate + H+ + 2,5-Diamino-6-(5'-phosphoribosylamino)-4-pyrimidineone in the cytosol. GTP 7,8-8,9-dihydrolase (pyrophosphate-forming) (EC 3.5.4.25), encoded by peg.3073.
- H2O + H+ + 2,5-Diamino-6-(5'-phosphoribosylamino)-4-pyrimidineone => NH3 + 5-Amino-6--5-phosphoribosylaminouracil in the cytosol. 2,5-Diamino-6-hydroxy-4-(5-phosphoribosylamino)-pyrimidine (EC 3.5.4.26), encoded by peg.2601.
- NADP + 5-Amino-6--5-phosphoribitylaminouracil <=> NADPH + H+ + 5-Amino-6--5-phosphoribosylaminouracil in the cytosol. 5-amino-6-(5-phosphoribitylamino)uracil:NADP+ 1'-oxidoreductase (EC 1.1.1.193), encoded by peg.2601.
- D-Ribulose5-phosphate => Formate + H+ + 3-4-dihydroxy-2-butanone4-phosphate in the cytosol. 3,4-Dihydroxy-2-butanone 4-phosphate synthase (EC 4.1.99.12), encoded by (peg.3073) or (peg.407).
- 4--1-D-Ribitylamino-5-aminouracil + 3-4-dihydroxy-2-butanone4-phosphate <=> 2 H2O + Phosphate + H+ + 6-7-Dimethyl-8--1-D-ribityllumazine in the cytosol. 6,7-Dimethyl-8-(1-D-ribityl)lumazine:6,7-dimethyl-8-(1-D-ribityl) (EC 2.5.1.78), encoded by peg.3074.
- 2 6-7-Dimethyl-8--1-D-ribityllumazine => Riboflavin + 4--1-D-Ribitylamino-5-aminouracil in the cytosol. 6,7-Dimethyl-8-(1-D-ribityl)lumazine:6,7-dimethyl-8-(1-D-ribityl) (EC 2.5.1.9), encoded by peg.2534.
- ATP + Riboflavin <=> ADP + FMN in the cytosol. ATP:riboflavin 5'-phosphotransferase (EC 2.7.1.26), encoded by peg.1543.
- ATP + FMN => PPi + FAD in the cytosol. ATP:FMN adenylyltransferase (EC 2.7.7.2), encoded by peg.1543.